A KEGG organism pathway
Organism: Yersinia similis (Prokaryotes > Bacteria > Enterobacteria > Yersinia) (part 2 of 3)
The steps and any description are KEGG's general ones. This genome's genes are matched to them by orthology.

Reaction sequence 17 (genes listed for only part of it)
2. Isochorismate <=> 2-Succinyl-5-enolpyruvyl-6-hydroxy-3-cyclohexene-1-carboxylate. Isochorismate + 2-Oxoglutarate <=> 2-Succinyl-5-enolpyruvyl-6-hydroxy-3-cyclohexene-1-carboxylate + CO2 (R08165, EC 2.2.1.9). Catalysed by 2-succinyl-5-enolpyruvyl-6-hydroxy-3-cyclohexene-1-carboxylate synthase: BF17_22275.
3. 2-Succinyl-5-enolpyruvyl-6-hydroxy-3-cyclohexene-1-carboxylate <=> (1R,6R)-6-Hydroxy-2-succinylcyclohexa-2,4-diene-1-carboxylate. 2-Succinyl-5-enolpyruvyl-6-hydroxy-3-cyclohexene-1-carboxylate <=> (1R,6R)-6-Hydroxy-2-succinylcyclohexa-2,4-diene-1-carboxylate + Pyruvate (R08166, EC 4.2.99.20). Catalysed by 2-succinyl-6-hydroxy-2,4-cyclohexadiene-1-carboxylate synthase: BF17_22270.
4. (1R,6R)-6-Hydroxy-2-succinylcyclohexa-2,4-diene-1-carboxylate <=> 2-Succinylbenzoate. 2-Succinylbenzoate + H2O <=> (1R,6R)-6-Hydroxy-2-succinylcyclohexa-2,4-diene-1-carboxylate (R04031, EC 4.2.1.113). Catalysed by o-succinylbenzoate synthase: BF17_22260.
5. 2-Succinylbenzoate <=> 2-Succinylbenzoyl-CoA. Reaction R04030. No gene is listed for this step.
6. 2-Succinylbenzoyl-CoA <=> 1,4-Dihydroxy-2-naphthoyl-CoA. 2-Succinylbenzoyl-CoA <=> 1,4-Dihydroxy-2-naphthoyl-CoA + H2O (R07263, EC 4.1.3.36). Catalysed by naphthoate synthase: BF17_22265.
7. 1,4-Dihydroxy-2-naphthoyl-CoA <=> 1,4-Dihydroxy-2-naphthoate. 1,4-Dihydroxy-2-naphthoyl-CoA + H2O <=> 1,4-Dihydroxy-2-naphthoate + CoA (R07262, EC 3.1.2.28). Catalysed by 1,4-dihydroxy-2-naphthoyl-CoA hydrolase: BF17_20670.
8. 1,4-Dihydroxy-2-naphthoate + all-trans-Polyprenyl diphosphate <=> Demethylmenaquinol. all-trans-Polyprenyl diphosphate + 1,4-Dihydroxy-2-naphthoate <=> Demethylmenaquinol + Diphosphate + CO2 (R10757, EC 2.5.1.74). Catalysed by 1,4-dihydroxy-2-naphthoate polyprenyltransferase: BF17_08420.
9. Demethylmenaquinol <=> Menaquinol. Demethylmenaquinol + S-Adenosyl-L-methionine <=> Menaquinol + S-Adenosyl-L-homocysteine (R09736, EC 2.1.1.163). Catalysed by demethylmenaquinone methyltransferase / 2-methoxy-6-polyprenyl-1,4-benzoquinol methylase: ubiE.

Reaction sequence 18 (genes listed for only part of it)
1. D-Glyceraldehyde 3-phosphate + Pyruvate <=> 1-Deoxy-D-xylulose 5-phosphate. Pyruvate + D-Glyceraldehyde 3-phosphate <=> 1-Deoxy-D-xylulose 5-phosphate + CO2 (R05636, EC 2.2.1.7). Catalysed by 1-deoxy-D-xylulose-5-phosphate synthase: BF17_13105.
2. 1-Deoxy-D-xylulose 5-phosphate <=> 2-C-Methyl-D-erythritol 4-phosphate. 2-C-Methyl-D-erythritol 4-phosphate + NADP+ <=> 1-Deoxy-D-xylulose 5-phosphate + NADPH + H+ (R05688, EC 1.1.1.267). Catalysed by 1-deoxy-D-xylulose-5-phosphate reductoisomerase: BF17_01475.
3. 2-C-Methyl-D-erythritol 4-phosphate <=> 4-(Cytidine 5'-diphospho)-2-C-methyl-D-erythritol. 2-C-Methyl-D-erythritol 4-phosphate + CTP <=> 4-(Cytidine 5'-diphospho)-2-C-methyl-D-erythritol + Diphosphate (R05633, EC 2.7.7.60). Catalysed by 2-C-methyl-D-erythritol 4-phosphate cytidylyltransferase: BF17_12155.
4. 4-(Cytidine 5'-diphospho)-2-C-methyl-D-erythritol <=> 2-Phospho-4-(cytidine 5'-diphospho)-2-C-methyl-D-erythritol. 4-(Cytidine 5'-diphospho)-2-C-methyl-D-erythritol + ATP <=> 2-Phospho-4-(cytidine 5'-diphospho)-2-C-methyl-D-erythritol + ADP (R05634, EC 2.7.1.148). Catalysed by 4-diphosphocytidyl-2-C-methyl-D-erythritol kinase: BF17_19050.
5. 2-Phospho-4-(cytidine 5'-diphospho)-2-C-methyl-D-erythritol <=> 2-C-Methyl-D-erythritol 2,4-cyclodiphosphate. 2-Phospho-4-(cytidine 5'-diphospho)-2-C-methyl-D-erythritol <=> 2-C-Methyl-D-erythritol 2,4-cyclodiphosphate + CMP (R05637, EC 4.6.1.12). Catalysed by 2-C-methyl-D-erythritol 2,4-cyclodiphosphate synthase: ispF (BF17_12160).
6. 2-C-Methyl-D-erythritol 2,4-cyclodiphosphate <=> 1-Hydroxy-2-methyl-2-butenyl 4-diphosphate. 2-C-Methyl-D-erythritol 2,4-cyclodiphosphate + 2 Reduced ferredoxin <=> 1-Hydroxy-2-methyl-2-butenyl 4-diphosphate + H2O + 2 Oxidized ferredoxin (R08689, EC 1.17.7.1). Catalysed by (E)-4-hydroxy-3-methylbut-2-enyl-diphosphate synthase: BF17_00585. Alternatively: 1-Hydroxy-2-methyl-2-butenyl 4-diphosphate + H2O + Oxidized flavodoxin <=> 2-C-Methyl-D-erythritol 2,4-cyclodiphosphate + Reduced flavodoxin (R10859, EC 1.17.7.3). Catalysed by (E)-4-hydroxy-3-methylbut-2-enyl-diphosphate synthase: BF17_00585.
7. 1-Hydroxy-2-methyl-2-butenyl 4-diphosphate <=> Isopentenyl diphosphate. 1-Hydroxy-2-methyl-2-butenyl 4-diphosphate + 2 Reduced ferredoxin + 2 H+ <=> Isopentenyl diphosphate + 2 Oxidized ferredoxin + H2O (R05884, EC 1.17.7.4). Catalysed by 4-hydroxy-3-methylbut-2-en-1-yl diphosphate reductase: ispH (BF17_11380).
8. Isopentenyl diphosphate <=> Dimethylallyl diphosphate. Reaction R01123. No gene is listed for this step.

Reaction sequence 19 (genes listed for only part of it)
1. L-Aspartate <=> 4-Phospho-L-aspartate. Reaction R00480 (BF17_05935, thrA, metL), as in step 1 of reaction sequence 11.
2. 4-Phospho-L-aspartate <=> L-Aspartate 4-semialdehyde. Reaction R02291 (BF17_06835), as in step 2 of reaction sequence 11.
3. L-Aspartate 4-semialdehyde <=> (2S,4S)-4-Hydroxy-2,3,4,5-tetrahydrodipicolinate. L-Aspartate 4-semialdehyde + Pyruvate <=> (2S,4S)-4-Hydroxy-2,3,4,5-tetrahydrodipicolinate + H2O (R10147, EC 4.3.3.7). Catalysed by 4-hydroxy-tetrahydrodipicolinate synthase: BF17_23450.
4. (2S,4S)-4-Hydroxy-2,3,4,5-tetrahydrodipicolinate <=> 2,3,4,5-Tetrahydrodipicolinate. 2,3,4,5-Tetrahydrodipicolinate + NAD+ + H2O <=> (2S,4S)-4-Hydroxy-2,3,4,5-tetrahydrodipicolinate + NADH + H+ (R04198, EC 1.17.1.8). Catalysed by 4-hydroxy-tetrahydrodipicolinate reductase: BF17_11385. Alternatively: 2,3,4,5-Tetrahydrodipicolinate + NADP+ + H2O <=> (2S,4S)-4-Hydroxy-2,3,4,5-tetrahydrodipicolinate + NADPH + H+ (R04199, EC 1.17.1.8). Catalysed by 4-hydroxy-tetrahydrodipicolinate reductase: BF17_11385.
5. 2,3,4,5-Tetrahydrodipicolinate <=> LL-2,6-Diaminoheptanedioate. Reaction R07613. No gene is listed for this step.
6. LL-2,6-Diaminoheptanedioate <=> meso-2,6-Diaminoheptanedioate (R02735, EC 5.1.1.7). Catalysed by diaminopimelate epimerase: dapF (BF17_08985).
7. meso-2,6-Diaminoheptanedioate <=> L-Lysine. meso-2,6-Diaminoheptanedioate <=> L-Lysine + CO2 (R00451, EC 4.1.1.20). Catalysed by diaminopimelate decarboxylase: BF17_01720, BF17_04695.

Reaction sequence 20 (genes listed for only part of it)
1. Ammonia <=> L-Glutamine. ATP + L-Glutamate + Ammonia <=> ADP + Orthophosphate + L-Glutamine (R00253, EC 6.3.1.2). Catalysed by glutamine synthetase: glnA (BF17_07985).
2. L-Glutamine <=> Carbamoyl phosphate. 2 ATP + L-Glutamine + HCO3- + H2O <=> 2 ADP + Orthophosphate + L-Glutamate + Carbamoyl phosphate (R00575, EC 6.3.5.5). Catalysed by carbamoyl-phosphate synthase large subunit: carB (BF17_11395); carbamoyl-phosphate synthase small subunit: BF17_11390.
3. Carbamoyl phosphate <=> L-Citrulline. Carbamoyl phosphate + L-Ornithine <=> Orthophosphate + L-Citrulline (R01398, EC 2.1.3.3). Catalysed by ornithine carbamoyltransferase: BF17_10870.
4. L-Citrulline <=> N-(L-Arginino)succinate. ATP + L-Citrulline + L-Aspartate <=> AMP + Diphosphate + N-(L-Arginino)succinate (R01954, EC 6.3.4.5). Catalysed by argininosuccinate synthase: BF17_17265.
5. N-(L-Arginino)succinate <=> L-Arginine. N-(L-Arginino)succinate <=> Fumarate + L-Arginine (R01086, EC 4.3.2.1). Catalysed by argininosuccinate lyase: BF17_08510.
6. L-Arginine <=> CO2 + Ammonia. Reaction R13308. No gene is listed for this step.

Reaction sequence 21 (genes listed for only part of it)
1. D-Glucose 1-phosphate <=> ADP-glucose. ATP + D-Glucose 1-phosphate <=> Diphosphate + ADP-glucose (R00948, EC 2.7.7.27). Catalysed by glucose-1-phosphate adenylyltransferase: glgC (BF17_06795).
2. ADP-glucose <=> Amylose. ADP-glucose + Amylose <=> ADP + Amylose (R02421, EC 2.4.1.21). Catalysed by starch synthase: glgA (BF17_06790).
3. Amylose <=> Starch (R02110, EC 2.4.1.18). Catalysed by 1,4-alpha-glucan branching enzyme: BF17_06805.
4. Starch <=> Maltodextrin. Reaction R11261. No gene is listed for this step.
5. Maltodextrin <=> 1-alpha-D-[(1->4)-alpha-D-Glucosyl](n-1)-alpha-D-glucopyranoside. Reaction R01824. No gene is listed for this step.
6. 1-alpha-D-[(1->4)-alpha-D-Glucosyl](n-1)-alpha-D-glucopyranoside <=> alpha,alpha-Trehalose. Reaction R11256. No gene is listed for this step.

Reaction sequence 22 (genes listed for only part of it)
1. Dimethylallyl diphosphate + Isopentenyl diphosphate <=> Geranyl diphosphate. Dimethylallyl diphosphate + Isopentenyl diphosphate <=> Diphosphate + Geranyl diphosphate (R01658, EC 2.5.1.1). Catalysed by farnesyl diphosphate synthase: BF17_13110.
2. Geranyl diphosphate + Isopentenyl diphosphate <=> trans,trans-Farnesyl diphosphate. Geranyl diphosphate + Isopentenyl diphosphate <=> Diphosphate + trans,trans-Farnesyl diphosphate (R02003, EC 2.5.1.10). Catalysed by farnesyl diphosphate synthase: BF17_13110.
3. trans,trans-Farnesyl diphosphate + Isopentenyl diphosphate <=> Geranylgeranyl diphosphate. Reaction R02061. No gene is listed for this step.

Reaction sequence 23 (genes listed for only part of it)
1. D-Glucose 1-phosphate <=> dTDP-glucose. dTTP + D-Glucose 1-phosphate <=> Diphosphate + dTDP-glucose (R02328, EC 2.7.7.24). Catalysed by glucose-1-phosphate thymidylyltransferase: BF17_08860.
2. dTDP-glucose <=> dTDP-4-oxo-6-deoxy-D-glucose. dTDP-glucose <=> dTDP-4-oxo-6-deoxy-D-glucose + H2O (R06513, EC 4.2.1.46). Catalysed by dTDP-glucose 4,6-dehydratase: BF17_08855.
3. dTDP-4-oxo-6-deoxy-D-glucose <=> dTDP-4-dehydro-beta-L-rhamnose. Reaction R06514. No gene is listed for this step.
4. dTDP-4-dehydro-beta-L-rhamnose <=> dTDP-L-rhamnose. Reaction R02777. No gene is listed for this step.

Further reactions
* 3-Oxo-OPC8-CoA <=> OPC6-CoA. OPC6-CoA + Acetyl-CoA <=> CoA + 3-Oxo-OPC8-CoA (R07891, EC 2.3.1.16). Catalysed by acetyl-CoA acyltransferase: fadA (BF17_09380), BF17_22655.
* 3-Oxo-OPC6-CoA <=> OPC4-CoA. OPC4-CoA + Acetyl-CoA <=> CoA + 3-Oxo-OPC6-CoA (R07895, EC 2.3.1.16). Catalysed by acetyl-CoA acyltransferase: fadA, BF17_22655.
* 3-Oxo-OPC4-CoA <=> (+)-7-Isojasmonic acid CoA. (+)-7-Isojasmonic acid CoA + Acetyl-CoA <=> CoA + 3-Oxo-OPC4-CoA (R07899, EC 2.3.1.16). Catalysed by acetyl-CoA acyltransferase: fadA, BF17_22655.
* Acetyl-CoA <=> Acetoacetyl-CoA. 2 Acetyl-CoA <=> CoA + Acetoacetyl-CoA (R00238, EC 2.3.1.16). Catalysed by acetyl-CoA acyltransferase: fadA, BF17_22655.
* Acetoacetyl-CoA + Acetyl-CoA <=> (S)-3-Hydroxy-3-methylglutaryl-CoA. (S)-3-Hydroxy-3-methylglutaryl-CoA + CoA <=> Acetyl-CoA + H2O + Acetoacetyl-CoA (R01978, EC 2.3.3.10). Catalysed by hydroxymethylglutaryl-CoA synthase: BF17_16835.
* trans-Anhydromevalonate 5-phosphate <=> Isopentenyl phosphate. trans-Anhydromevalonate 5-phosphate <=> Isopentenyl phosphate + CO2 (R12895, EC 4.1.1.126). Catalysed by flavin prenyltransferase: BF17_22510.
* 2-Phosphoglycolate <=> Glycolate. 2-Phosphoglycolate + H2O <=> Glycolate + Orthophosphate (R01334, EC 3.1.3.18). Catalysed by phosphoglycolate phosphatase: BF17_06575, BF17_15605.
* Glyoxylate + L-Glutamate <=> 2-Oxoglutarate + Glycine. Glycine + 2-Oxoglutarate <=> Glyoxylate + L-Glutamate (R00372, EC 2.6.1.-). Catalysed by 2-aminoadipate transaminase: BF17_18465.
* Glycine <=> L-Serine. 5,10-Methylenetetrahydrofolate + Glycine + H2O <=> Tetrahydrofolate + L-Serine (R00945, EC 2.1.2.1). Catalysed by glycine hydroxymethyltransferase: BF17_00715.
* Hydroxypyruvate <=> D-Glycerate. D-Glycerate + NAD+ <=> Hydroxypyruvate + NADH + H+ (R01388, EC 1.1.1.81). Catalysed by glyoxylate/hydroxypyruvate/2-ketogluconate reductase: BF17_07565; glyoxylate/hydroxypyruvate reductase: ghrA (BF17_19125).
* Hydroxypyruvate <=> D-Glycerate. D-Glycerate + NADP+ <=> Hydroxypyruvate + NADPH + H+ (R01392, EC 1.1.1.79, 1.1.1.81). Catalysed by glyoxylate/hydroxypyruvate/2-ketogluconate reductase: BF17_07565; glyoxylate/hydroxypyruvate reductase: ghrA.
* Glycine <=> Ammonia. Glycine + Tetrahydrofolate + NAD+ <=> 5,10-Methylenetetrahydrofolate + Ammonia + CO2 + NADH + H+ (R01221, EC 1.4.1.27). Catalysed by glycine cleavage system P protein (glycine dehydrogenase): BF17_02200; dihydrolipoyl dehydrogenase: BF17_08545, BF17_11855; glycine cleavage system T protein (aminomethyltransferase): gcvT (BF17_02210); glycine cleavage system H protein: BF17_02205.
* D-Fructose 6-phosphate <=> D-Mannose 6-phosphate. D-Mannose 6-phosphate <=> D-Fructose 6-phosphate (R00772, EC 5.3.1.8). Catalysed by mannose-6-phosphate isomerase: BF17_19975.
* D-Mannose 6-phosphate <=> D-Mannose 1-phosphate (R01818, EC 5.4.2.8). Catalysed by phosphomannomutase: BF17_21990.
* D-Mannose 1-phosphate <=> GDP-mannose. GTP + D-Mannose 1-phosphate <=> Diphosphate + GDP-mannose (R00885, EC 2.7.7.13). Catalysed by mannose-1-phosphate guanylyltransferase: cpsB (BF17_13450).
* Anthraniloyl-CoA <=> 2-Methylquinolin-4-ol. Anthraniloyl-CoA + 2 Malonyl-CoA <=> 2-Methylquinolin-4-ol + 3 CO2 + 3 CoA (R12049, EC 2.3.1.-). Catalysed by acyl carrier protein: BF17_21740.
* Indoleglycerol phosphate <=> Indole. Indoleglycerol phosphate <=> Indole + D-Glyceraldehyde 3-phosphate (R02340, EC 4.2.1.20). Catalysed by tryptophan synthase alpha chain: BF17_19670; tryptophan synthase beta chain: BF17_19675.
* L-Methionine <=> S-Adenosyl-L-methionine. Orthophosphate + Diphosphate + S-Adenosyl-L-methionine <=> ATP + L-Methionine + H2O (R00177, EC 2.5.1.6). Catalysed by S-adenosylmethionine synthetase: BF17_02315.
* L-Tryptophan <=> Tryptamine. L-Tryptophan <=> Tryptamine + CO2 (R00685, EC 4.1.1.105, 4.1.1.28). Catalysed by aromatic-L-amino-acid/L-tryptophan decarboxylase: BF17_15105.
* Prephenate <=> L-Arogenate. Oxaloacetate + L-Arogenate <=> L-Aspartate + Prephenate (R01731, EC 2.6.1.57). Catalysed by aromatic-amino-acid transaminase: BF17_09990.
* L-Arogenate <=> L-Phenylalanine. L-Arogenate <=> L-Phenylalanine + H2O + CO2 (R00691, EC 4.2.1.51, 4.2.1.91). Catalysed by cyclohexadienyl dehydratase: BF17_12295; chorismate mutase / prephenate dehydratase: pheA.
* Cadaverine => N-Hydroxycadaverine. Cadaverine + FADH2 + Oxygen <=> N-Hydroxycadaverine + FAD + H2O (R13598, EC 1.14.13.-). Catalysed by putrescine/cadaverine/1,3-diaminopropane N-hydroxylase: BF17_17060.
* L-Glutamate + L-Cysteine => gamma-L-Glutamyl-L-cysteine. ATP + L-Glutamate + L-Cysteine <=> ADP + Orthophosphate + gamma-L-Glutamyl-L-cysteine (R00894, EC 6.3.2.2). Catalysed by glutamate---cysteine ligase: BF17_12520.
* trans,trans-Farnesyl diphosphate <=> di-trans,poly-cis-Undecaprenyl diphosphate. trans,trans-Farnesyl diphosphate + 8 Isopentenyl diphosphate <=> di-trans,poly-cis-Undecaprenyl diphosphate + 8 Diphosphate (R06447, EC 2.5.1.31). Catalysed by undecaprenyl diphosphate synthase: BF17_01470.
* trans,trans-Farnesyl diphosphate <=> all-trans-Octaprenyl diphosphate. trans,trans-Farnesyl diphosphate + 5 Isopentenyl diphosphate <=> all-trans-Octaprenyl diphosphate + 5 Diphosphate (R09248, EC 2.5.1.90). Catalysed by octaprenyl-diphosphate synthase: BF17_10530.
* Acyl-carrier protein + Malonyl-CoA <=> Malonyl-[acyl-carrier protein]. Malonyl-CoA + Acyl-carrier protein <=> CoA + Malonyl-[acyl-carrier protein] (R01626, EC 2.3.1.39). Catalysed by [acyl-carrier-protein] S-malonyltransferase: BF17_16865, BF17_21750.
* Acetyl-CoA <=> Malonyl-CoA. ATP + Acetyl-CoA + HCO3- <=> ADP + Orthophosphate + Malonyl-CoA (R00742, EC 6.4.1.2). Catalysed by acetyl-CoA carboxylase, biotin carboxylase subunit: BF17_05465; acetyl-CoA carboxylase carboxyl transferase subunit alpha: BF17_01415; acetyl-CoA carboxylase carboxyl transferase subunit beta: BF17_22535; acetyl-CoA carboxylase biotin carboxyl carrier protein: BF17_05460.
* Acetate <=> Acetyl-CoA. ATP + Acetate + CoA <=> AMP + Diphosphate + Acetyl-CoA (R00235, EC 6.2.1.1). Catalysed by acetyl-CoA synthetase: BF17_09655.
* Propanoyl-CoA + Acetyl-CoA <=> 2-Methylacetoacetyl-CoA. Propanoyl-CoA + Acetyl-CoA <=> CoA + 2-Methylacetoacetyl-CoA (R00927, EC 2.3.1.16). Catalysed by acetyl-CoA acyltransferase: fadA, BF17_22655.
* cis-beta-D-Glucosyl-2-hydroxycinnamate <=> cis-2-Hydroxycinnamate. cis-beta-D-Glucosyl-2-hydroxycinnamate + H2O <=> cis-2-Hydroxycinnamate + D-Glucose (R04998, EC 3.2.1.21). Catalysed by beta-glucosidase: BF17_04575, BF17_13800.
* Malonyl-CoA <=> Dodecanoyl-[acyl-carrier protein]. Malonyl-CoA + Acetyl-CoA <=> Dodecanoyl-[acyl-carrier protein] (R11671). Catalysed by 3-oxoacyl-[acyl-carrier protein] reductase: BF17_16830, fabG (BF17_21745); [acyl-carrier-protein] S-malonyltransferase: BF17_16865, BF17_21750.
* L-Aspartate <=> Oxaloacetate. L-Aspartate + 2-Oxoglutarate <=> Oxaloacetate + L-Glutamate (R00355, EC 2.6.1.1). Catalysed by aspartate aminotransferase: BF17_16285.
* Oxaloacetate <=> Phosphoenolpyruvate. ATP + Oxaloacetate <=> ADP + Phosphoenolpyruvate + CO2 (R00341, EC 4.1.1.49). Catalysed by phosphoenolpyruvate carboxykinase (ATP): BF17_06660.
* Phosphoenolpyruvate + Glycerone <=> Pyruvate + Glycerone phosphate (R01012, EC 2.7.1.121). Catalysed by phosphoenolpyruvate---glycerone phosphotransferase subunit DhaK: BF17_12255.
* Pyruvate <=> Phosphoenolpyruvate. ATP + Pyruvate + H2O <=> AMP + Phosphoenolpyruvate + Orthophosphate (R00199, EC 2.7.9.2). Catalysed by pyruvate, water dikinase: BF17_20690.
* Pyruvate <=> Phosphoenolpyruvate. ATP + Pyruvate <=> ADP + Phosphoenolpyruvate (R00200, EC 2.7.1.40). Catalysed by pyruvate kinase: BF17_19270, BF17_20625.
* Pyruvate <=> Acetyl-CoA. Pyruvate + CoA + NAD+ <=> Acetyl-CoA + CO2 + NADH + H+ (R00209, EC 1.2.1.104). Catalysed by pyruvate dehydrogenase E1 component: aceE (BF17_11845); dihydrolipoyl dehydrogenase: BF17_08545, BF17_11855; pyruvate dehydrogenase E2 component (dihydrolipoyllysine-residue acetyltransferase): aceF (BF17_11850).
* Pyruvate <=> Acetyl-CoA. 2 Reduced ferredoxin + Acetyl-CoA + CO2 + 2 H+ <=> 2 Oxidized ferredoxin + Pyruvate + CoA (R01196, EC 1.2.7.1). Catalysed by pyruvate-ferredoxin/flavodoxin oxidoreductase: BF17_20340.
* 4-Coumarate <=> 4-Hydroxystyrene. 4-Coumarate <=> 4-Hydroxystyrene + CO2 (R02952, EC 4.1.1.102). Catalysed by flavin prenyltransferase: BF17_22510.
* Sinapyl alcohol <=> Syringyl lignin (R03919, EC 1.11.1.21). Catalysed by catalase-peroxidase: BF17_12405.
* 3,4-Dihydroxy-L-phenylalanine <=> Dopamine. 3,4-Dihydroxy-L-phenylalanine <=> Dopamine + CO2 (R02080, EC 4.1.1.28). Catalysed by aromatic-L-amino-acid/L-tryptophan decarboxylase: BF17_15105.
* L-Tyrosine <=> 3-(4-Hydroxyphenyl)pyruvate. L-Tyrosine + 2-Oxoglutarate <=> 3-(4-Hydroxyphenyl)pyruvate + L-Glutamate (R00734, EC 2.6.1.1, 2.6.1.57, 2.6.1.9). Catalysed by aspartate aminotransferase: BF17_16285; histidinol-phosphate aminotransferase: BF17_17150; aromatic-amino-acid transaminase: BF17_09990.
* L-Tyrosine <=> Tyramine. L-Tyrosine <=> Tyramine + CO2 (R00736, EC 4.1.1.28). Catalysed by aromatic-L-amino-acid/L-tryptophan decarboxylase: BF17_15105.
* Coniferyl alcohol <=> Guaiacyl lignin (R02596, EC 1.11.1.21). Catalysed by catalase-peroxidase: BF17_12405.
* 4-Coumaryl alcohol <=> p-Hydroxyphenyl lignin (R04007, EC 1.11.1.21). Catalysed by catalase-peroxidase: BF17_12405.
* Dimethylallyl diphosphate <=> tRNA containing 6-isopentenyladenosine. Dimethylallyl diphosphate + tRNA adenine <=> Diphosphate + tRNA containing 6-isopentenyladenosine (R01122, EC 2.5.1.75). Catalysed by tRNA dimethylallyltransferase: miaA (BF17_10335).
* Dimethylallyl diphosphate <=> 1-Hydroxy-2-methyl-2-butenyl 4-diphosphate. Dimethylallyl diphosphate + 2 Oxidized ferredoxin + H2O <=> 1-Hydroxy-2-methyl-2-butenyl 4-diphosphate + 2 Reduced ferredoxin + 2 H+ (R08210, EC 1.17.7.4). Catalysed by 4-hydroxy-3-methylbut-2-en-1-yl diphosphate reductase: ispH.
* Menaquinone <=> Menaquinol. Menaquinone + H+ + NADH <=> Menaquinol + NAD+ (R02964, EC 1.6.5.2). Catalysed by NAD(P)H dehydrogenase (quinone): BF17_17910.
* 2,3-Dihydroxybenzoate <=> Enterochelin. 6 ATP + 3 2,3-Dihydroxybenzoate + 3 L-Serine <=> Enterochelin + 6 AMP + 6 Diphosphate (R07644, EC 6.3.2.14). Catalysed by enterobactin synthetase component D / holo-[acyl-carrier protein] synthase: BF17_17320.
* Phylloquinol <=> Phylloquinone. Phylloquinone + NADH + H+ <=> Phylloquinol + NAD+ (R03816, EC 1.6.5.2). Catalysed by NAD(P)H dehydrogenase (quinone): BF17_17910.
* L-Valine <=> 3-Methyl-2-oxobutanoic acid. L-Valine + Pyruvate <=> 3-Methyl-2-oxobutanoic acid + L-Alanine (R01215, EC 2.6.1.66). Catalysed by valine--pyruvate aminotransferase: avtA (BF17_07585); alanine-synthesizing transaminase: BF17_22400.
* 2-Oxoglutarate <=> Succinyl-CoA. 2-Oxoglutarate + CoA + NAD+ <=> Succinyl-CoA + CO2 + NADH + H+ (R08549, EC 1.2.1.105). Catalysed by 2-oxoglutarate dehydrogenase E1 component: BF17_14585; dihydrolipoyl dehydrogenase: BF17_08545, BF17_11855; 2-oxoglutarate dehydrogenase E2 component (dihydrolipoamide succinyltransferase): BF17_14590.
* L-Glutamate <=> 2-Oxoglutarate. 2 L-Glutamate + NADP+ <=> L-Glutamine + 2-Oxoglutarate + NADPH + H+ (R00114, EC 1.4.1.13). Catalysed by glutamate synthase (NADPH) large chain: gltB (BF17_05080); glutamate synthase (NADPH) small chain: BF17_05085.
* L-Glutamate <=> L-Glutamyl 5-phosphate. ATP + L-Glutamate <=> ADP + L-Glutamyl 5-phosphate (R00239, EC 2.7.2.11). Catalysed by glutamate 5-kinase: BF17_12925.
* L-Glutamate <=> N-Acetyl-L-glutamate. Acetyl-CoA + L-Glutamate <=> CoA + N-Acetyl-L-glutamate (R00259, EC 2.3.1.1). Catalysed by amino-acid N-acetyltransferase: BF17_01615.
* N-Acetyl-L-glutamate <=> N-Acetyl-L-glutamate 5-phosphate. ATP + N-Acetyl-L-glutamate <=> ADP + N-Acetyl-L-glutamate 5-phosphate (R02649, EC 2.7.2.8). Catalysed by acetylglutamate kinase: BF17_08505.
* Uroporphyrinogen I <=> Coproporphyrinogen I. Uroporphyrinogen I <=> Coproporphyrinogen I + 4 CO2 (R04972, EC 4.1.1.37). Catalysed by uroporphyrinogen decarboxylase: hemE.
* Heme <=> Heme O. Heme + H2O + trans,trans-Farnesyl diphosphate <=> Heme O + Diphosphate (R07411, EC 2.5.1.141). Catalysed by heme o synthase: BF17_13145.
* 3-Phospho-D-glycerate <=> 3-Phospho-D-glyceroyl phosphate. ATP + 3-Phospho-D-glycerate <=> ADP + 3-Phospho-D-glyceroyl phosphate (R01512, EC 2.7.2.3). Catalysed by phosphoglycerate kinase: BF17_02285.
* 3-Phospho-D-glycerate <=> 3-Phosphonooxypyruvate. 3-Phospho-D-glycerate + NAD+ <=> 3-Phosphonooxypyruvate + NADH + H+ (R01513, EC 1.1.1.95). Catalysed by D-3-phosphoglycerate dehydrogenase / 2-oxoglutarate reductase: BF17_02250, BF17_15585.
* L-Serine <=> Pyruvate. L-Serine <=> Pyruvate + Ammonia (R00220, EC 4.3.1.19). Catalysed by threonine dehydratase: BF17_07620, BF17_08685.
* L-Serine <=> O-Phospho-L-serine. O-Phospho-L-serine + H2O <=> L-Serine + Orthophosphate (R00582, EC 3.1.3.3). Catalysed by phosphoserine phosphatase: serB (BF17_11205).
* O-Phospho-L-serine <=> 3-Phosphonooxypyruvate. O-Phospho-L-serine + 2-Oxoglutarate <=> 3-Phosphonooxypyruvate + L-Glutamate (R04173, EC 2.6.1.52). Catalysed by phosphoserine aminotransferase: BF17_16130.
* L-Cystathionine <=> L-Homocysteine. L-Cystathionine + H2O <=> L-Homocysteine + Ammonia + Pyruvate (R01286, EC 4.4.1.13). Catalysed by cysteine-S-conjugate beta-lyase: BF17_04105; cysteine-S-conjugate beta-lyase: BF17_20070, BF17_23145.
* L-Homocysteine <=> L-Methionine. 5-Methyltetrahydrofolate + L-Homocysteine <=> Tetrahydrofolate + L-Methionine (R00946, EC 2.1.1.13). Catalysed by 5-methyltetrahydrofolate--homocysteine methyltransferase: metH (BF17_05955).
* 2-(2'-Methylthio)ethylmalic acid <=> 3-(2'-Methylthio)ethylmalic acid (R08620, EC 4.2.1.170). Catalysed by 3-isopropylmalate/(R)-2-methylmalate dehydratase large subunit: BF17_11635.
* 2-Oxo-5-methylthiopentanoic acid <=> Homomethionine. 2-Oxo-5-methylthiopentanoic acid + L-Amino acid <=> Homomethionine + 2-Oxo acid (R08622, EC 2.6.1.-). Catalysed by branched-chain amino acid aminotransferase: BF17_08675.
* L-Homocysteine <=> L-Methionine. 5-Methyltetrahydropteroyltri-L-glutamate + L-Homocysteine <=> Tetrahydropteroyltri-L-glutamate + L-Methionine (R04405, EC 2.1.1.14). Catalysed by 5-methyltetrahydropteroyltriglutamate--homocysteine methyltransferase: BF17_09290.
* D-Glycerate <=> 2-Phospho-D-glycerate. D-Glycerate + ATP <=> 2-Phospho-D-glycerate + ADP (R08572, EC 2.7.1.165). Catalysed by glycerate 2-kinase: BF17_06935.
* 2-Phospho-D-glycerate <=> Phosphoenolpyruvate. 2-Phospho-D-glycerate <=> Phosphoenolpyruvate + H2O (R00658, EC 4.2.1.11). Catalysed by enolase 1/2/3: eno (BF17_12080).
* 2-Phospho-D-glycerate <=> 3-Phospho-D-glycerate (R01518, EC 5.4.2.11, 5.4.2.12). Catalysed by 2,3-bisphosphoglycerate-dependent phosphoglycerate mutase: gpmA (BF17_14720); 2,3-bisphosphoglycerate-independent phosphoglycerate mutase: BF17_08240; 2,3-bisphosphoglycerate-dependent phosphoglycerate mutase: BF17_11270.
* Ammonia <=> L-Glutamine. L-Glutamine + H2O <=> L-Glutamate + Ammonia (R00256, EC 3.5.1.2, 6.3.5.5). Catalysed by glutaminase: BF17_02405, BF17_18495; carbamoyl-phosphate synthase large subunit: carB; carbamoyl-phosphate synthase small subunit: BF17_11390.
* L-Proline <=> (S)-1-Pyrroline-5-carboxylate. L-Proline + NAD+ <=> (S)-1-Pyrroline-5-carboxylate + NADH + H+ (R01248, EC 1.5.1.2). Catalysed by pyrroline-5-carboxylate reductase: BF17_02370.
* L-Proline <=> (S)-1-Pyrroline-5-carboxylate. L-Proline + NADP+ <=> (S)-1-Pyrroline-5-carboxylate + NADPH + H+ (R01251, EC 1.5.1.2). Catalysed by pyrroline-5-carboxylate reductase: BF17_02370.
* L-Proline <=> (S)-1-Pyrroline-5-carboxylate. L-Proline + Quinone <=> (S)-1-Pyrroline-5-carboxylate + Hydroquinone (R01253, EC 1.5.5.2). Catalysed by RHH-type transcriptional regulator, proline utilization regulon repressor / proline dehydrogenase / delta 1-pyrroline-5-carboxylate dehydrogenase: putA (BF17_17885).
* ATP + Glycerol <=> ADP + sn-Glycerol 3-phosphate (R00847, EC 2.7.1.30). Catalysed by glycerol kinase: glpK (BF17_08350), BF17_12440.
* Phosphatidate <=> CDP-diacylglycerol. CDP-diacylglycerol + H2O <=> CMP + Phosphatidate (R01797, EC 3.6.1.26). Catalysed by CDP-diacylglycerol pyrophosphatase: BF17_06980.
* CDP-diacylglycerol <=> Phosphatidylserine. CDP-diacylglycerol + L-Serine <=> CMP + Phosphatidylserine (R01800, EC 2.7.8.8). Catalysed by CDP-diacylglycerol---serine O-phosphatidyltransferase: pssA (BF17_12660).

Name of this pathway: Biosynthesis of secondary metabolites - Yersinia similis
KEGG pathway ysi01110
